Lactobacillus plantarum strain RI-029 (Tjmoutinho/Lactobacillus): Cysteine and methionine metabolism
Organism: Lactiplantibacillus plantarum
17 reactions and 18 genes.
The model file names no subsystems; reactions are grouped by the subsystem or pathway that their identifiers have in BiGG, VMH, KEGG or MetaCyc, so a group may be only a fragment of its pathway.

1. acetyl-CoA:L-serine O-acetyltransferase, EC 2.3.1.30
   Acetyl-CoA + L-Serine => CoA + O-Acetyl-L-serine  (cytosol)
   Genes: 1590_._624_._peg_._999

2. Methylthioadenosine methylthioribohydrolase, EC 3.2.2.16, 3.2.2.9
   H2O + 5-Methylthioadenosine <=> Adenine + 5-Methylthio-D-ribose  (cytosol)
   Genes: 1590_._624_._peg_._1166 and 1590_._624_._peg_._1166

3. S-Adenosyl-L-homocysteine homocysteinylribohydrolase, EC 3.2.2.9
   H2O + S-Adenosyl-homocysteine <=> Adenine + S-Ribosylhomocysteine  (cytosol)
   Genes: 1590_._624_._peg_._1166 and 1590_._624_._peg_._1166

4. L-Cysteine hydrogen-sulfide-lyase (deaminating; pyruvate-forming), EC 4.1.99.1, 4.4.1.1, 4.4.1.28
   H2O + L-Cysteine => NH3 + Pyruvate + H+ + H2S  (cytosol)
   Genes: 1590_._624_._peg_._1000

5. O4-succinyl-L-homoserine:hydrogen sulfide S-(3-amino-3-carboxypropyl)transferase, EC 2.5.1.-, 2.5.1.48
   H2S + O-Succinyl-L-homoserine => Succinate + Homocysteine  (cytosol)
   Genes: 1590_._624_._peg_._1605

6. S-Adenosyl-L-methionine:L-homocysteine S-methyltransferase, EC 2.1.1.10
   S-Adenosyl-L-methionine + Homocysteine => S-Adenosyl-homocysteine + L-Methionine + H+  (cytosol)
   Genes: 1590_._624_._peg_._1572

7. S-Adenosyl-L-homocysteine hydrolase, EC 3.3.1.1
   H2O + S-Adenosyl-homocysteine <=> Homocysteine + Adenosine  (cytosol)
   Genes: 1590_._624_._peg_._563

8. 5-Methyltetrahydropteroyltri-L-glutamate:L-homocysteine S-methyltransferase, EC 2.1.1.14
   Homocysteine + 5-Methyltetrahydropteroyltri-L-glutamate <=> L-Methionine + Tetrahydropteroyltri-L-glutamate  (cytosol)
   Genes: 1590_._624_._peg_._2225 or 1590_._624_._peg_._2788

9. ATP:L-methionine S-adenosyltransferase, EC 2.5.1.6
   H2O + ATP + L-Methionine => Phosphate + PPi + S-Adenosyl-L-methionine + H+  (cytosol)
   Genes: 1590_._624_._peg_._1568

10. 2-keto-4-methylthiobutyrate transamination, EC 2.6.1.5, 2.6.1.57
   L-Glutamate + 4-methylthio 2-oxobutyrate <=> 2-Oxoglutarate + L-Methionine  (cytosol)
   Genes: 1590_._624_._peg_._1689

11. O-acetyl-L-homoserine:hydrogen sulfide S-(3-amino-3-carboxypropyl)transferase, EC 2.5.1.49, 4.2.99.10
   H2S + O-Acetyl-L-homoserine => Acetate + Homocysteine  (cytosol)
   Genes: 1590_._624_._peg_._1605

12. O-Acetyl-L-homoserine succinate-lyase (adding cysteine), EC 2.5.1.48
   L-Cysteine + O-Acetyl-L-homoserine <=> Acetate + H+ + Cystathionine  (cytosol)
   Genes: 1590_._624_._peg_._629

13. Acetyl-CoA:L-homoserine O-acetyltransferase, EC 2.3.1.31
   Acetyl-CoA + L-Homoserine <=> CoA + O-Acetyl-L-homoserine  (cytosol)
   Genes: 1590_._624_._peg_._317

14. O-acetyl-L-homoserine acetate-lyase (L-homocysteine forming)
   H2S2O3 + O-Acetyl-L-homoserine + trdrd => Acetate + H+ + Sulfite + Homocysteine + trdox  (cytosol)
   Genes: 1590_._624_._peg_._1605

15. 3-Mercaptolactate:NAD+ oxidoreductase, EC 1.1.1.27
   NAD + 3-Mercaptolactate <=> NADH + H+ + Mercaptopyruvate  (cytosol)
   Genes: 1590_._624_._peg_._1250 or 1590_._624_._peg_._1501 or 1590_._624_._peg_._1698 or 1590_._624_._peg_._2678 or 1590_._624_._peg_._307

16. Succinyl-CoA:L-homoserine O-succinyltransferase, EC 2.3.1.46
   Succinyl-CoA + L-Homoserine => CoA + O-Succinyl-L-homoserine  (cytosol)
   Genes: 1590_._624_._peg_._1604

17. O-Succinyl-L-homoserine succinate-lyase (deaminating; 2-oxobutanoate-forming), EC 2.5.1.48, 4.3.1.-
   H2O + O-Succinyl-L-homoserine => NH3 + Succinate + H+ + 2-Oxobutyrate  (cytosol)
   Genes: 1590_._624_._peg_._629